One subsystem of AGORA2 Enterococcus faecium E1623, a genome-scale metabolic model of Enterococcus faecium E1623, version 2.01: 57 reactions and 26 genes.

reaction | equation | compartment | EC | gene rule | PMID
CDP-glycerol polyglycerophosphate glycerophosphotransferase | N-Acetyl-beta-D-mannosaminyl-1,4-N-acetyl-D- glucosaminyldiphosphoundecaprenol + 45 CDPglycerol ⇌ 45 CMP + 45 H+ + Prenol-45n teichoic acid | cytosol | - | - | -
D-alanine-polyphosphoribitol ligase | 45 D-alanine + 45 ATP + Prenol-45n teichoic acid → 45 AMP + 45 H2O + 45 Diphosphate + Prenol-45n teichoic acid-alanine substituted | cytosol | - | (OIO_RS17065 or OIO_RS17060) and OIO_RS17045 and OIO_RS17050 and OIO_RS17055 | -
Teichoic acid D-alanine substituted export | Peptidoglycan polymer (n-1 subunits) + Prenol-45n teichoic acid-alanine substituted ⇌ glycerol teichoic acid (n=45), linked, D-ala substituted + Undecaprenyl phosphate | cytosol | - | (OIO_RS15395 or OIO_RS16635) and OIO_RS16640 | -
UDP-N-acetylglucosamine:undecaprenylphosphate N-acetylglucosamine -1-phosphate transferase | UDP-N-acetyl-alpha-D-glucosamine(2-) + Undecaprenyl phosphate → UMP + Undecaprenyl diphospho N-acetyl-glucosamine | cytosol | 2.7.8.33 | OIO_RS16690 | -
Minor teichoic acid synthesis (n=30) | H2O + 30 UDP-N-acetyl-D-galactosamine(2-) + 30 UDPglucose ⇌ minor teichoic acid (acetylgalactosamine glucose phosphate, n=30) + 30 UDP + 30 UMP | cytosol | - | - | -
phospho-N-acetylmuramoyl-pentapeptide-transferase (gamma-glutamate) | UDP-N-acetylmuramoyl-L-alanyl-gamma-D-glutamyl-L-lysyl-D-alanyl-D-alanine + Undecaprenyl phosphate → Undecaprenyl-diphospho-N-acetylmuramoyl-L-alanyl-gamma-D-glutamyl-L-lysyl-D-alanyl-D-alanine + UMP | cytosol | 2.7.8.13 | OIO_RS16850 | -
UDP-N-acetylglucosamine-N-acetylmuramyl-(pentapeptide)pyrophosphoryl-undecaprenol N-acetylglucosamine transferase | Undecaprenyl-diphospho-N-acetylmuramoyl-L-alanyl-gamma-D-glutamyl-L-lysyl-D-alanyl-D-alanine + UDP-N-acetyl-alpha-D-glucosamine(2-) → H+ + Undecaprenyl-diphospho-N-acetylmuramoyl-(N-acetylglucosamine)-L-alanyl-gamma-D-glutamyl-L-lysyl-D-alanyl-D-alanine + UDP | cytosol | 2.4.1.227 | OIO_RS16840 | -
glutamine synthetase (uaaGgla) | ATP + Ammonium + Undecaprenyl-diphospho-N-acetylmuramoyl-(N-acetylglucosamine)-L-alanyl-gamma-D-glutamyl-L-lysyl-D-alanyl-D-alanine → ADP + H+ + phosphate + Undecaprenyl-diphospho-N-acetylmuramoyl-(N-acetylglucosamine)-L-alanyl-D-isoglutaminyl-L-lysyl-D-alanyl-D-alanine | cytosol | 6.3.1.2 | OIO_RS17225 | -
phospho-N-acetylmuramoyl-pentapeptide-transferase (meso-2,6-diaminopimelate) | Undecaprenyl phosphate + UDP-N-acetylmuramoyl-L-alanyl-D-glutamyl-meso-2,6-diaminopimeloyl-D-alanyl-D-alanine → Undecaprenyl-diphospho-N-acetylmuramoyl-L-alanyl-D-glutamyl-meso-2,6-diaminopimeloyl-D-alanyl-D-alanine + UMP | cytosol | 2.7.8.13 | OIO_RS16850 | -
UDP-N-acetylglucosamine-N-acetylmuramyl-(pentapeptide)pyrophosphoryl-undecaprenol N-acetylglucosamine transferase | UDP-N-acetyl-alpha-D-glucosamine(2-) + Undecaprenyl-diphospho-N-acetylmuramoyl-L-alanyl-D-glutamyl-meso-2,6-diaminopimeloyl-D-alanyl-D-alanine → H+ + Undecaprenyl-diphospho-N-acetylmuramoyl-(N-acetylglucosamine)-L-ala-D-glu-meso-2,6-diaminopimeloyl-D-ala-D-ala + UDP | cytosol | 2.4.1.227 | OIO_RS16840 | -
glutamine synthetase (uaagmda) | ATP + Ammonium + Undecaprenyl-diphospho-N-acetylmuramoyl-(N-acetylglucosamine)-L-ala-D-glu-meso-2,6-diaminopimeloyl-D-ala-D-ala → ADP + H+ + phosphate + Undecaprenyl-diphospho-N-acetylmuramoyl-(N-acetylglucosamine)-L-alanyl-D-glutaminyl-meso-2,6-diaminopimeloyl-D-alanyl-D-alanine | cytosol | 6.3.1.2 | OIO_RS17225 | -
Peptidoglycan subunit synthesis | Peptidoglycan polymer (n-1 subunits) + H+ + Undecaprenyl-diphospho-N-acetylmuramoyl-(N-acetylglucosamine)-L-ala-D-glu-meso-2,6-diaminopimeloyl-D-ala-D-ala → Peptidoglycan polymer (n subunits) + CO2 + Undecaprenyl diphosphate | cytosol | - | OIO_RS07335 or OIO_RS12825 or OIO_RS15820 | -
undecaprenyl-diphosphatase | H2O + Undecaprenyl diphosphate → H+ + phosphate + Undecaprenyl phosphate | cytosol | 3.6.1.27 | OIO_RS13220 | -
Teichoic acid glucose substituted export | Peptidoglycan polymer (n-1 subunits) + Prenol-45n teichoic acid-glucose substituted ⇌ glycerol teichoic acid (n=45), linked, glucose substituted + Undecaprenyl phosphate | cytosol | - | (OIO_RS16635 or OIO_RS15395) and OIO_RS16640 | -
Teichoic acid unsubstituted export | Peptidoglycan polymer (n-1 subunits) + Prenol-45n teichoic acid ⇌ glycerol teichoic acid (n=45), linked, unsubstituted + Undecaprenyl phosphate | cytosol | - | OIO_RS16640 and (OIO_RS16635 or OIO_RS15395) | -
Polyglycerol-phosphate alpha-glucosyltransferase | Prenol-45n teichoic acid + 45 UDPglucose ⇌ 45 H+ + Prenol-45n teichoic acid-glucose substituted + 45 UDP | cytosol | - | - | -
glucosamine-1-phosphate N-acetyltransferase | Acetyl-CoA + D-Glucosamine 1-phosphate → N-Acetyl-D-glucosamine 1-phosphate + CoA + H+ | cytosol | 2.3.1.157 | 1138906.3.2300_5_4.peg | -
glutamine synthetase (uaaAgld) | ATP + Ammonium + Undecaprenyl-diphospho-N-acetylmuramoyl-(N-acetylglucosamine)-L-alanyl-D-glutamyl-L-lysyl-D-alanyl-D-alanine → ADP + H+ + phosphate + Undecaprenyl-diphospho-N-acetylmuramoyl-(N-acetylglucosamine)-L-alanyl-D-glutaminyl-L-lysyl-D-alanyl-D-alanine | cytosol | 6.3.1.2 | OIO_RS17225 | -
Hexadecanoyl(palmitoyl)-glycerol-3-phosphate O-acyltransferase | Glycerol 3-phosphate + fa6coa,Iso-C16:0 CoA Isohexadecanoyl-CoA ⇌ 1-hexadecanoyl-sn-glycerol 3-phosphate + CoA | cytosol | - | OIO_RS10980 and OIO_RS13725 | -
isoheptadecanoyl-UDP-glucosyltransferase (monoglucosyl) | 1,2-Diisoheptadecanoyl-sn-glycerol + UDPglucose ⇌ H+ + Monoglucosyl-1,2 diisoheptadecanoylglycerol + UDP | cytosol | - | - | -
isoheptadecanoyl-UDP-glucosyltransferase (diglucosyl) | Monoglucosyl-1,2 diisoheptadecanoylglycerol + UDPglucose ⇌ Diglucosyl-1,2 diisoheptadecanoylglycerol + H+ + UDP | cytosol | - | - | -
isoheptadecanoyl-lipoteichoic acid synthesis (n=24), linked, unsubstituted | 24 CDPglycerol + Diglucosyl-1,2 diisoheptadecanoylglycerol ⇌ 24 CMP + 24 H+ + Isoheptadecanoyllipoteichoic acid (n=24), linked, unsubstituted | cytosol | 2.7.8.12 | - | -
Isoheptadecanoyl-lipoteichoic acid synthesis n=24 linked glucose substituted | Isoheptadecanoyllipoteichoic acid (n=24), linked, unsubstituted + 24 UDPglucose ⇌ 24 H+ + Isoheptadecanoyllipoteichoic acid (n=24), linked, glucose substituted + 24 UDP | cytosol | - | - | -
Isoheptadecanoyl-lipoteichoic acid synthesis n=24 unlinked D-alanine substituted | 24 D-alanine + 24 ATP + Isoheptadecanoyllipoteichoic acid (n=24), linked, unsubstituted → 24 AMP + 24 H2O + Isoheptadecanoyllipoteichoic acid (n=24), linked, D-alanine substituted + 24 Diphosphate | cytosol | - | OIO_RS17045 | -
isoheptadecanoyl-lipoteichoic acid synthesis (n=24), linked, N-acetylglucosamine substituted | Isoheptadecanoyllipoteichoic acid (n=24), linked, unsubstituted + 24 UDP-N-acetyl-alpha-D-glucosamine(2-) ⇌ 24 H+ + Isoheptadecanoyllipoteichoic acid (n=24), linked, N-acetyl-D-glucosamine + 24 UDP | cytosol | 2.7.8.- | OIO_RS16690 | -
phosphoglucosamine mutase | D-Glucosamine 1-phosphate ⇌ D-Glucosamine 6-phosphate | cytosol | 5.4.2.10 | 1138906.3.2639_3.peg or 1138906.3.545_3.peg | -
Stearoyl-glycerol-3-phosphate O-acyltransferase | Glycerol 3-phosphate + Stearoyl-CoA (n-C18:0CoA) → 1-octadecanoyl-sn-glycerol 3-phosphate + CoA | cytosol | - | OIO_RS10980 and OIO_RS13725 | -
Stearoyl-UDP-glucosyltransferase monoglucosyl | 1,2-Diacyl-sn-glycerol (dioctadecanoyl, n-C18:0) + UDPglucose → H+ + Monoglucosyl-1,2 distearoylglycerol + UDP | cytosol | - | - | -
Stearoyl-UDP-glucosyltransferase diglucosyl | Monoglucosyl-1,2 distearoylglycerol + UDPglucose → Diglucosyl-1,2 distearoylglycerol + H+ + UDP | cytosol | - | - | -
stearoyl-lipoteichoic acid synthesis (n=24), linked, unsubstituted | 24 CDPglycerol + Diglucosyl-1,2 distearoylglycerol ⇌ 24 CMP + 24 H+ + Stearoyllipoteichoic acid (n=24), linked, unsubstituted | cytosol | 2.7.8.12 | - | -
Stearoyl-lipoteichoic acsd synthesis n=24 linked glucose substituted | Stearoyllipoteichoic acid (n=24), linked, unsubstituted + 24 UDPglucose ⇌ 24 H+ + Stearoyllipoteichoic acid (n=24), linked, glucose substituted + 24 UDP | cytosol | - | - | -
Stearoyl-lipoteichoic acid synthesis n=24 unlinked D-alanine substituted | 24 D-alanine + 24 ATP + Stearoyllipoteichoic acid (n=24), linked, unsubstituted → 24 AMP + 24 H2O + 24 Diphosphate + Stearoyllipoteichoic acid (n=24), linked, D-alanine substituted | cytosol | - | OIO_RS17045 | -
stearoyl-lipoteichoic acid synthesis (n=24), linked, N-acetylglucosamine substituted | Stearoyllipoteichoic acid (n=24), linked, unsubstituted + 24 UDP-N-acetyl-alpha-D-glucosamine(2-) ⇌ 24 H+ + Stearoyllipoteichoic acid (n=24), linked, N-acetyl-D-glucosamine + 24 UDP | cytosol | 2.7.8.- | OIO_RS16690 | -
Tetradecanoyl-CoA(myristoyl)-glycerol-3-phosphate O-acyltransferase | Glycerol 3-phosphate + Tetradecanoyl-CoA (n-C14:0CoA) ⇌ 1-tetradecanoyl-sn-glycerol 3-phosphate + CoA | cytosol | - | OIO_RS10980 and OIO_RS13725 | -
DTDP-4-Dehydrorhamnose 3, 5-Epimerase | dTDP-4-dehydro-6-deoxy-alpha-D-glucose(2-) → dTDP-4-dehydro-6-deoxy-L-mannose(2-) | cytosol | 5.1.3.13 | OIO_RS16665 | -
anteisoheptadecanoyl-lipoteichoic acid synthesis (n=24), linked, unsubstituted | 24 CDPglycerol + Diglucosyl-1,2 dianteisoheptadecanoylglycerol ⇌ Anteisoheptadecanoyllipoteichoic acid (n=24), linked, unsubstituted + 24 CMP + 24 H+ | cytosol | 2.7.8.12 | - | -
Anteisoheptadecanoyl-lipoteichoic acid synthesis n=24 linked glucose substituted | Anteisoheptadecanoyllipoteichoic acid (n=24), linked, unsubstituted + 24 UDPglucose ⇌ Anteisoheptadecanoyllipoteichoic acid (n=24), linked, glucose substituted + 24 H+ + 24 UDP | cytosol | - | - | -
Anteisoheptadecanoyl-lipoteichoic acid synthesis n=24 unlinked D-alanine substituted | Anteisoheptadecanoyllipoteichoic acid (n=24), linked, unsubstituted + 24 D-alanine + 24 ATP → Anteisoheptadecanoyllipoteichoic acid (n=24), linked, D-alanine substituted + 24 AMP + 24 H2O + 24 Diphosphate | cytosol | - | OIO_RS17045 | -
anteisoheptadecanoyl-lipoteichoic acid synthesis (n=24), linked, N-acetylglucosamine substituted | Anteisoheptadecanoyllipoteichoic acid (n=24), linked, unsubstituted + 24 UDP-N-acetyl-alpha-D-glucosamine(2-) ⇌ Anteisoheptadecanoyllipoteichoic acid (n=24), linked, N-acetyl-D-glucosamine + 24 H+ + 24 UDP | cytosol | 2.7.8.- | OIO_RS16690 | -
Myristoyl-lipoteichoic acid synthesis n=24 unlinked D-alanine substituted | 24 D-alanine + 24 ATP + Myristoyllipoteichoic acid (n=24), linked, unsubstituted → 24 AMP + 24 H2O + Myristoyllipoteichoic acid (n=24), linked, D-alanine substituted + 24 Diphosphate | cytosol | - | OIO_RS17045 | -
Palmitoyl-lipoteichoic acid synthesis n=24 unlinked D-alanine substituted | 24 D-alanine + 24 ATP + Palmitoyllipoteichoic acid (n=24), linked, unsubstituted → 24 AMP + 24 H2O + Palmitoyllipoteichoic acid (n=24), linked, D-alanine substituted + 24 Diphosphate | cytosol | - | OIO_RS17045 | -
Anteisopentadecanoyl-lipoteichoic acid synthesis n=24 unlinked D-alanine substituted | Anteisopentadecanoyllipoteichoic acid (n=24), linked, unsubstituted + 24 D-alanine + 24 ATP → Anteisopentadecanoyllipoteichoic acid (n=24), linked, D-alanine substituted + 24 AMP + 24 H2O + 24 Diphosphate | cytosol | - | OIO_RS17045 | -
Isotetradecanoyl-lipoteichoic acid synthesis n=24 unlinked D-alanine substituted | 24 D-alanine + 24 ATP + Isotetradecanoyllipoteichoic acid (n=24), linked, unsubstituted → 24 AMP + 24 H2O + Isotetradecanoyllipoteichoic acid (n=24), linked, D-alanine substituted + 24 Diphosphate | cytosol | - | OIO_RS17045 | -
Isopentadecanoyl-lipoteichoic acid synthesis n=24 unlinked D-alanine substituted | 24 D-alanine + 24 ATP + Isopentadecanoyllipoteichoic acid (n=24), linked, unsubstituted → 24 AMP + 24 H2O + Isopentadecanoyllipoteichoic acid (n=24), linked, D-alanine substituted + 24 Diphosphate | cytosol | - | OIO_RS17045 | -
Isohexadecanoyl-lipoteichoic acid synthesis n=24 unlinked D-alanine substituted | 24 D-alanine + 24 ATP + Isohexadecanoyllipoteichoic acid (n=24), linked, unsubstituted → 24 AMP + 24 H2O + Isohexadecanoyllipoteichoic acid (n=24), linked, D-alanine substituted + 24 Diphosphate | cytosol | - | OIO_RS17045 | -
myristoyl-lipoteichoic acid synthesis (n=24), linked, N-acetylglucosamine substituted | Myristoyllipoteichoic acid (n=24), linked, unsubstituted + 24 UDP-N-acetyl-alpha-D-glucosamine(2-) ⇌ 24 H+ + Myristoyllipoteichoic acid (n=24), linked, N-acetyl-D-glucosamine + 24 UDP | cytosol | 2.7.8.- | OIO_RS16690 | -
palmitoyl-lipoteichoic acid synthesis (n=24), linked, N-acetylglucosamine substituted | Palmitoyllipoteichoic acid (n=24), linked, unsubstituted + 24 UDP-N-acetyl-alpha-D-glucosamine(2-) ⇌ 24 H+ + Palmitoyllipoteichoic acid (n=24), linked, N-acetyl-D-glucosamine + 24 UDP | cytosol | 2.7.8.- | OIO_RS16690 | -
anteisopentadecanoyl-lipoteichoic acid synthesis (n=24), linked, N-acetylglucosamine substituted | Anteisopentadecanoyllipoteichoic acid (n=24), linked, unsubstituted + 24 UDP-N-acetyl-alpha-D-glucosamine(2-) ⇌ Anteisopentadecanoyllipoteichoic acid (n=24), linked, N-acetyl-D-glucosamine + 24 H+ + 24 UDP | cytosol | 2.7.8.- | OIO_RS16690 | -
isotetradecanoyl-lipoteichoic acid synthesis (n=24), linked, N-acetylglucosamine substituted | Isotetradecanoyllipoteichoic acid (n=24), linked, unsubstituted + 24 UDP-N-acetyl-alpha-D-glucosamine(2-) ⇌ 24 H+ + Isotetradecanoyllipoteichoic acid (n=24), linked, N-acetyl-D-glucosamine + 24 UDP | cytosol | 2.7.8.- | OIO_RS16690 | -
isopentadecanoyl-lipoteichoic acid synthesis (n=24), linked, N-acetylglucosamine substituted | Isopentadecanoyllipoteichoic acid (n=24), linked, unsubstituted + 24 UDP-N-acetyl-alpha-D-glucosamine(2-) ⇌ 24 H+ + Isopentadecanoyllipoteichoic acid (n=24), linked, N-acetyl-D-glucosamine + 24 UDP | cytosol | 2.7.8.- | OIO_RS16690 | -
isohexadecanoyl-lipoteichoic acid synthesis (n=24), linked, N-acetylglucosamine substituted | Isohexadecanoyllipoteichoic acid (n=24), linked, unsubstituted + 24 UDP-N-acetyl-alpha-D-glucosamine(2-) ⇌ 24 H+ + Isohexadecanoyllipoteichoic acid (n=24), linked, N-acetyl-D-glucosamine + 24 UDP | cytosol | 2.7.8.- | OIO_RS16690 | -
UDP-N-acetylenolpyruvoylglucosamine reductase | H+ + NADPH + UDP-N-acetyl-3-O-(1-carboxyvinyl)-D-glucosamine → NADP+ + UDP-N-acetylmuramate | cytosol | 1.1.1.158 | OIO_RS06585 | -
UDP-N-acetylmuramoyl-L-alanine synthetase | L-alanine + ATP + UDP-N-acetylmuramate → ADP + H+ + phosphate + UDP-N-acetylmuramoyl-L-alanine | cytosol | 6.3.2.8 | OIO_RS09115 | -
UDP-N-acetylmuramoyl-L-alanyl-D-glutamate synthetase | ATP + D-Glutamate + UDP-N-acetylmuramoyl-L-alanine → ADP + H+ + phosphate + UDP-N-acetylmuramoyl-L-alanyl-D-glutamate | cytosol | 6.3.2.9 | OIO_RS16845 | -
UDP-N-acetylmuramoyl-L-alanyl-D-glutamyl-meso-2,6-diaminopimelate synthetase | meso-2,6-Diaminoheptanedioate + ATP + UDP-N-acetylmuramoyl-L-alanyl-D-glutamate → ADP + H+ + phosphate + UDP-N-acetylmuramoyl-L-alanyl-D-gamma-glutamyl-meso-2,6-diaminopimelate | cytosol | 6.3.2.13 | - | -
UDP-N-acetylmuramoyl-L-alanyl-D-glutamyl-meso-2,6-diaminopimeloyl-D-alanyl-D-alanine synthetase | D-Alanyl-D-alanine + ATP + UDP-N-acetylmuramoyl-L-alanyl-D-gamma-glutamyl-meso-2,6-diaminopimelate → ADP + H+ + phosphate + UDP-N-acetylmuramoyl-L-alanyl-D-glutamyl-meso-2,6-diaminopimeloyl-D-alanyl-D-alanine | cytosol | 6.3.2.15 | - | -
Undecaprenyl diphosphate synthase | Farnesyl diphosphate + 8 Isopentenyl diphosphate → 8 Diphosphate + Undecaprenyl diphosphate | cytosol | 2.5.1.31 | OIO_RS08590 | -

Genes: OIO_RS16690, OIO_RS17065, OIO_RS17060, OIO_RS17045, OIO_RS17050, OIO_RS17055, 1138906.3.2300_5_4.peg, OIO_RS17225, OIO_RS10980, OIO_RS13725, OIO_RS16850, OIO_RS07335, OIO_RS12825, OIO_RS15820, 1138906.3.2639_3.peg, 1138906.3.545_3.peg, OIO_RS16665, OIO_RS15395, OIO_RS16635, OIO_RS16640, OIO_RS16840, OIO_RS16845, OIO_RS09115, OIO_RS06585, OIO_RS13220, OIO_RS08590

Subsystem: Cell wall biosynthesis